Sphingolipid metabolism in Firmicutes bacterium CAG:83 (metagenomic species pangenome msp_0477)
Subsystem of Gut microbiome atlas model msp_0477, a genome-scale metabolic model of Firmicutes bacterium CAG:83 (metagenomic species pangenome msp_0477). It holds 3 reactions.
The model file names no subsystems; reactions are grouped by the subsystem or pathway that their identifiers have in BiGG, VMH, KEGG or MetaCyc, so a group may be only a fragment of its pathway.

1. beta-D-Galactosyl-1,4-beta-D-glucosylceramide galactohydrolase (rxn02409), EC 3.2.1.23
   H2O + LacCer → beta D-Galactose + Glucocerebroside  (cytosol)

2. D-Glucosyl-N-acylsphingosine glucohydrolase (rxn01089), EC 3.2.1.45
   H2O + Glucocerebroside → D-Glucose + Ceramide  (cytosol)

3. Sulfatide sulfohydrolase (rxn06798), EC 3.1.6.1, 3.1.6.8
   H2O + Sulfatide → Sulfate + H+ + Cerebroside  (cytosol)